SRR9220737.asm1 (Gibbons-Lab/2021_microbiome_course_data): Citric Acid Cycle
Organism: an organism or community that the file does not name
12 reactions and 14 genes.
The model file names no subsystems; reactions are grouped by the subsystem or pathway that their identifiers have in BiGG, VMH, KEGG or MetaCyc, so a group may be only a fragment of its pathway.

reaction | equation | compartment | EC | gene rule | PMID
FRD | Flavin adenine dinucleotide reduced + Fumarate → Flavin adenine dinucleotide oxidized + Succinate | cytosol | 1.3.5.1 | k141_33_140 or (k141_33_139 and k141_33_140) | -
Succinyl-CoA synthetase (ADP-forming) | ATP + Coenzyme A + Succinate ⇌ ADP + Phosphate + Succinyl-CoA | cytosol | 6.2.1.5 | k141_33_450 and k141_33_451 | -
Fumarate reductase | Fumarate + Menaquinol 8 → Menaquinone 8 + Succinate | cytosol | - | k141_33_140 or (k141_33_139 and k141_33_140) | -
Fumarate reductase | 2-Demethylmenaquinol 8 + Fumarate → 2-Demethylmenaquinone 8 + Succinate | cytosol | 1.3.99.1 | k141_33_140 or (k141_33_139 and k141_33_140) | -
Malate dehydrogenase | L-Malate + Nicotinamide adenine dinucleotide ⇌ H+ + Nicotinamide adenine dinucleotide - reduced + Oxaloacetate | cytosol | 1.1.1.299, 1.1.1.37 | k141_22_45 or k141_30_33 | -
Citrate synthase | Acetyl-CoA + H2O + Oxaloacetate → Citrate + Coenzyme A + H+ | cytosol | 2.3.3.1, 2.3.3.16, 2.3.3.3 | k141_4_18 | -
Aconitate hydratase | Citrate ⇌ Isocitrate | cytosol | 4.2.1.3 | k141_22_241 or k141_30_95 or (k141_22_240 and k141_22_241) | -
Aconitase (half-reaction B, Isocitrate hydro-lyase) | Cis-Aconitate + H2O ⇌ Isocitrate | cytosol | 4.2.1.3 | k141_22_241 or k141_30_95 | -
Isocitrate dehydrogenase (NADP) | Isocitrate + Nicotinamide adenine dinucleotide phosphate ⇌ 2-Oxoglutarate + CO2 + Nicotinamide adenine dinucleotide phosphate - reduced | cytosol | 1.1.1.42 | k141_19_52 or k141_33_360 | -
2-Oxogluterate dehydrogenase | 2-Oxoglutarate + Coenzyme A + Nicotinamide adenine dinucleotide → CO2 + Nicotinamide adenine dinucleotide - reduced + Succinyl-CoA | cytosol | 1.2.1.52, 1.2.4.2, 1.8.1.4, 2.3.1.61 | k141_25_15 | -
Aconitase (half-reaction A, Citrate hydro-lyase) | Citrate ⇌ Cis-Aconitate + H2O | cytosol | 4.2.1.3 | k141_22_241 or k141_30_95 | -
Succinate dehydrogenase | Flavin adenine dinucleotide reduced + Fumarate → Flavin adenine dinucleotide oxidized + Succinate | cytosol | 1.3.5.1 | k141_19_57 or k141_33_140 or (k141_33_139 and k141_33_140) | -